Generic genome-scale metabolic model of Homo sapiens (QuantitativeBiology/ai-hackathon-humangem): Galactose metabolism
Organism: Homo sapiens
19 reactions and 22 genes.

1. Ketohexokinase (D-Tagatose) (MAR01472), EC 2.7.1.3
   ATP + D-tagatose -> ADP + H+ + D-Tagatose 1-Phosphate  (cytosol)
   Genes: KHK
   Evidence: PMID 33715524, 2469615, 19158351
   MetaNetX MNXR100938

2. D-Tagatose 1-Phosphate D-Glyceraldehyde-3-Phosphate-Lyase (MAR01038), EC 4.1.2.13
   D-Tagatose 1-Phosphate <-> DHAP + glyceraldehyde  (cytosol)
   Genes: ALDOB
   Evidence: PMID 33715524
   MetaNetX MNXR99463

3. fructose-bisphosphate aldolase (D-tagatose-6-phosphate) (MAR08762), EC 4.1.2.13
   D-tagatose-6-phosphate <-> DHAP + glyceraldehyde  (cytosol)
   Genes: ALDOC or ALDOB or ALDOA
   Evidence: PMID 33715524

4. UTP:alpha-D-glucose-1-phosphate uridylyltransferase (MAR03944), EC 2.7.7.9
   glucose-1-phosphate + H+ + UTP -> PPi + UDP-glucose  (cytosol)
   Genes: UGP2
   Evidence: PMID 223665, 4433565, 4436332, 6318818, 6320876, 8612650
   Rhea 19889; KEGG R00289; MetaNetX MNXR152165

5. UDP-glucose 4-epimerase (MAR04128), EC 5.1.3.2
   UDP-galactose <-> UDP-glucose  (cytosol)
   Genes: GALE
   Evidence: PMID 191453, 845161
   Rhea 22168; KEGG R00291; MetaNetX MNXR152254

6. UDP-glucose:alpha-D-galactose-1-phosphate uridylyltransferase (MAR04131), EC 2.7.7.12
   glucose-1-phosphate + UDP-galactose <-> alpha-D-galactose-1-phosphate + UDP-glucose  (cytosol)
   Genes: GALT
   Evidence: PMID 22461411, 27005423
   Rhea 13989; KEGG R00955; MetaNetX MNXR152268

7. UTP:alpha-D-galactose-1-phosphate uridylyltransferase (MAR08767), EC 2.7.7.10
   alpha-D-galactose-1-phosphate + H+ + UTP -> PPi + UDP-galactose  (cytosol)
   Genes: UGP2
   Evidence: PMID 10799308, 12626383, 15862277
   Rhea 14209; KEGG R00502; MetaNetX MNXR144933
   Note: Minor side activity of UGP2: GALT is about 1000-fold more active toward galactose-1-phosphate in liver (PMID:15862277, mouse), and galactose-1-phosphate inhibits human UGP2 (Ki 0.47 mM, PMID:12626383).

8. galactokinase (galactose) (MAR04130), EC 2.7.1.6
   ATP + galactose -> ADP + alpha-D-galactose-1-phosphate + H+  (cytosol)
   Genes: GALK1 or GALK2
   Evidence: PMID 12694189, 7542884
   Rhea 13553; KEGG R01092; MetaNetX MNXR198785

9. sucrose glucohydrolase (MAR04303), EC 3.2.1.10, 3.2.1.20, 3.2.1.48
   H2O + sucrose -> fructose + glucose  (extracellular)
   Genes: SI or GANC or MGAM
   Evidence: PMID 12055199
   KEGG R00801; MetaNetX MNXR189862

10. 3-Ketolactose galactohydrolase (MAR04832), EC 3.2.1.23
   3-keto-beta-D-galactose + glucose <-> 3-ketolactose + H2O  (extracellular)
   Genes: LCT and GLB1L and GLB1 and TMPPE
   Evidence: PMID 3109378
   KEGG R04783; MetaNetX MNXR146798, MNXR148977

11. Lactose:(acceptor) 3-oxidoreductase (MAR04831), EC 1.1.99.13
   lactose + NAD+ <-> 3-ketolactose + H+ + NADH  (extracellular)
   KEGG R01680

12. Lactose galactohydrolase (MAR04415), EC 3.2.1.23, 3.2.1.108
   H2O + lactose -> galactose + glucose  (extracellular)
   Genes: LCT and GLB1L and GLB1 and TMPPE
   Evidence: PMID 6786877
   Rhea 10076; KEGG R01100; MetaNetX MNXR205884

13. Galactosylglycerol galactohydrolase (MAR04416), EC 3.2.1.22, 3.2.1.23
   galactosylglycerol + H2O -> galactose + glycerol  (extracellular)
   Genes: GLA or GLB1
   Evidence: PMID 3569296
   KEGG R01104; MetaNetX MNXR198556

14. UDP-alpha-D-galactose:D-glucose 4-beta-D-galactosyltransferase (MAR07674), EC 2.4.1.22
   glucose + UDP-galactose -> H+ + lactose + UDP  (Golgi apparatus)
   Genes: B4GALT1 or B4GALT2 or LALBA
   Rhea 12404; KEGG R00503; MetaNetX MNXR133781

15. ATP:D-tagatose 6-phosphotransferase (MAR08761), EC 2.7.1.3
   ATP + D-tagatose -> ADP + D-tagatose-6-phosphate + H+  (cytosol)
   Genes: KHK
   Evidence: PMID 33715524, 246961, 19158351
   Rhea 15513; KEGG R02927; MetaNetX MNXR197852

16. lactase (lactose) (MAR08764), EC 3.2.1.108
   H2O + lactose -> galactose + glucose  (lysosome)
   Genes: LCT
   KEGG R06114; MetaNetX MNXR205884

17. galactitol:NADP+ 1-oxidoreductase (MAR08766), EC 1.1.1.21
   galactose + H+ + NADPH <-> galactitol + NADP+  (cytosol)
   Genes: AKR1B1
   Rhea 37967; KEGG R01095; MetaNetX MNXR198689

18. MAR20033, EC 5.1.3.3
   galactose -> beta-D-galactose  (nucleus)
   Genes: GALM
   Rhea 28675; KEGG R10619; MetaNetX MNXR198309

19. MAR20034, EC 5.1.3.3
   galactose -> beta-D-galactose  (cytosol)
   Genes: GALM
   Rhea 28675; KEGG R10619; MetaNetX MNXR198309

Genes: ALDOB, KHK, UGP2, GALE, GALK1, GALK2, GALT, SI, GANC, MGAM, LCT, GLB1L, GLB1, TMPPE, GLA, B4GALT1, B4GALT2, LALBA, ALDOC, ALDOA, AKR1B1, GALM